One subsystem of Lahtvee2016 - Automatically generated model for S. cerevisiae - temp38_3 (BioModels MODEL1511100030), a genome-scale metabolic model of Saccharomyces cerevisiae: 23 reactions.

1. Choline kinase, EC 2.7.1.32
   ATP + choline => ADP + choline phosphate  (cytosol)

2. Choline-phosphate cytidylyltransferase, EC 2.7.7.15
   choline phosphate + CTP => CDP-choline + diphosphate  (cytosol)

3. Cholinephosphotransferase 1, EC 2.7.8.2
   CDP-choline + diglycerides => CMP + phosphatidylcholines  (cytosol)

4. Ethanolamine kinase, EC 2.7.1.82
   ATP + ethanolamine => ADP + ethanolamine phosphate  (cytosol)

5. Ethanolamine-phosphate cytidylyltransferase, EC 2.7.7.14
   ethanolamine phosphate + CTP => CDP-ethanolamine + diphosphate  (cytosol)

6. Choline/ethanolaminephosphotransferase 1, EC 2.7.8.1
   CDP-ethanolamine + diglycerides <=> CMP + phosphatidylethanolamines  (cytosol)

7. Phosphatidylethanolamine N-methyltransferase, EC 2.1.1.17
   S-adenosyl-L-methionine + phosphatidylethanolamines => S-adenosyl-L-homocysteine + phosphatidyl-N-methylethanolamine  (cytosol)

8. Methylene-fatty-acyl-phospholipid synthase, EC 2.1.1.16
   S-adenosyl-L-methionine + phosphatidyl-N-methylethanolamine => S-adenosyl-L-homocysteine + phosphatidyl-N-dimethylethanolamine  (cytosol)

9. Methylene-fatty-acyl-phospholipid synthase, EC 2.1.1.16
   S-adenosyl-L-methionine + phosphatidyl-N-dimethylethanolamine => S-adenosyl-L-homocysteine + phosphatidylcholines  (cytosol)

10. Inositol-3-phosphate synthase, EC 5.5.1.4
   alpha-D-glucose 6-phosphate => 1D-myo-inositol 3-phosphate  (cytosol)

11. Inositol monophosphatase 1, EC 3.1.3.25
   1D-myo-inositol 3-phosphate + H2O => myo-inositol + phosphate  (cytosol)

12. CDP-diacylglycerol--inositol 3-phosphatidyltransferase, EC 2.7.8.11
   myo-inositol + CDP-diacylglycerol => CMP + 1-phosphatidyl-1D-myo-inositols  (cytosol)

13. Phosphatidylinositol 4-kinase PIK1, EC 2.7.1.67
   ATP + 1-phosphatidyl-1D-myo-inositols => ADP + 1-phosphatidyl-1D-myo-inositol 4-phosphates  (cytosol)

14. Inositol-1,4,5-trisphosphate 5-phosphatase 3, EC 3.1.3.36
   H2O + 1-phosphatidyl-1D-myo-inositol 4-phosphates => phosphate + 1-phosphatidyl-1D-myo-inositols  (cytosol)

15. Phosphatidylinositol 4-kinase STT4, EC 2.7.1.67
   ATP + 1-phosphatidyl-1D-myo-inositols => ADP + 1-phosphatidyl-1D-myo-inositol 4-phosphates  (cytosol)

16. Probable phosphatidylinositol-4-phosphate 5-kinase MSS4, EC 2.7.1.68
   ATP + 1-phosphatidyl-1D-myo-inositol 4-phosphates => ADP + 1-phosphatidyl-1D-myo-inositol 4,5-bisphosphates  (cytosol)

17. Phosphatidylinositol 3-kinase VPS34, EC 2.7.1.137
   ATP + 1-phosphatidyl-1D-myo-inositols => ADP + 1-phosphatidyl-1D-myo-inositol 3-phosphates  (cytosol)

18. Inositol-1,4,5-trisphosphate 5-phosphatase 3, EC 3.1.3.36
   H2O + 1-phosphatidyl-1D-myo-inositol 3-phosphates => phosphate + 1-phosphatidyl-1D-myo-inositols  (cytosol)

19. Probable 1-acyl-sn-glycerol-3-phosphate acyltransferase, EC 2.3.1.51
   acyl-sn-glycerol 3-phosphates + acyl CoAs => coenzyme A + phosphatidate  (cytosol)

20. Phosphatidate cytidylyltransferase, EC 2.7.7.41
   CTP + phosphatidate <=> diphosphate + CDP-diacylglycerol  (cytosol)

21. CDP-diacylglycerol--serine O-phosphatidyltransferase, EC 2.7.8.8
   L-serine + CDP-diacylglycerol <=> CMP + phosphatidylserine  (cytosol)

22. Phosphatidylserine decarboxylase proenzyme 2, EC 4.1.1.65
   phosphatidylserine => CO2 + phosphatidylethanolamines  (cytosol)

23. Diacylglycerol pyrophosphate phosphatase 1, EC 3.1.3.-
   H2O + phosphatidate => phosphate + diglycerides  (cytosol)

Subsystem: Phospholipid biosynthesis